One subsystem of Path2Models BMID000000140779, a genome-scale metabolic model of Shewanella halifaxensis (strain HAW-EB4): 31 reactions and 43 genes.
The model assigns no subsystems; reactions are grouped by the KEGG pathway of their KEGG reaction, so a group may be only a fragment of its pathway. Arrows are two-way because the pipeline did not curate directions.

1. L-serine hydro-lyase [adding 1-C-(indol-3-yl)glycerol 3-phosphate; L-tryptophan and glyceraldehyde-3-phosphate-forming], EC 4.2.1.20
   H2O + D-glyceraldehyde 3-phosphate + L-tryptophan zwitterion ⇌ L-serine + (1S,2R)-1-C-(indol-3-yl)glycerol 3-phosphate(2-)  (intracellular)
   Genes: Shal_1653 or Shal_1654 or MetaCyc_GH1X_1706_MONOMER or MetaCyc_GH1X_1705_MONOMER

2. (1S,2R)-1-C-(indol-3-yl)glycerol 3-phosphate D-glyceraldehyde-3-phosphate-lyase, EC 4.1.2.8, 4.2.1.20
   indole + D-glyceraldehyde 3-phosphate ⇌ (1S,2R)-1-C-(indol-3-yl)glycerol 3-phosphate(2-)  (intracellular)
   Genes: Shal_1653 or MetaCyc_GH1X_1706_MONOMER or MetaCyc_GH1X_1705_MONOMER

3. 1-(2-Carboxyphenylamino)-1-deoxy-D-ribulose-5-phosphate carboxy-lyase(cyclizing), EC 4.1.1.48
   H(+) + 1-(2-carboxylatophenylamino)-1-deoxy-D-ribulose 5-phosphate(3-) ⇌ CO(2) + H2O + (1S,2R)-1-C-(indol-3-yl)glycerol 3-phosphate(2-)  (intracellular)
   Genes: Shal_1655 or MetaCyc_GH1X_1707_MONOMER

4. prephenate hydro-lyase (decarboxylating; phenylpyruvate-forming), EC 1.3.1.12, 4.2.1.51, 4.2.1.91
   H(+) + prephenate ⇌ CO(2) + H2O + keto-phenylpyruvate  (intracellular)
   Genes: Shal_1107

5. L-arogenate hydro-lyase (decarboxylating; L-phenylalanine-forming), EC 4.2.1.51, 4.2.1.91
   H(+) + L-arogenate(1-) ⇌ CO(2) + H2O + L-phenylalanine  (intracellular)
   Genes: Shal_1107

6. Prephenate:NAD+ oxidoreductase(decarboxylating), EC 1.3.1.12, 1.3.1.43, 1.3.1.52
   prephenate + NAD(+) ⇌ NADH(2-) + CO(2) + 3-(4-hydroxyphenyl)pyruvate  (intracellular)
   Genes: Shal_1102 or MetaCyc_GH1X_1116_MONOMER

7. L-tyrosine:2-oxoglutarate aminotransferase, EC 2.6.1.1, 2.6.1.5, 2.6.1.57, 2.6.1.9
   2-oxoglutarate + L-tyrosine zwitterion ⇌ 3-(4-hydroxyphenyl)pyruvate + L-glutamate  (intracellular)
   Genes: Shal_2042 or Shal_1822 or Shal_3744 or Shal_2212 or MetaCyc_GH1X_2297_MONOMER

8. Prephenate:NADP+ oxidoreductase(decarboxylating), EC 1.3.1.13, 1.3.1.43
   CO(2) + 3-(4-hydroxyphenyl)pyruvate + NADPH ⇌ NADP(+) + prephenate  (intracellular)
   Genes: Shal_1102 or MetaCyc_GH1X_1116_MONOMER

9. Shikimate:NADP+ 3-oxidoreductase, EC 1.1.1.25, 1.1.1.282
   H(+) + NADPH + 3-Dehydroshikimate ⇌ NADP(+) + shikimate  (intracellular)
   Genes: Shal_0035 or MetaCyc_GH1X_35_MONOMER

10. ATP:shikimate 3-phosphotransferase, EC 2.7.1.71
   H(+) + 3-phosphoshikimate + ADP ⇌ ATP + shikimate  (intracellular)
   Genes: Shal_4082 or MetaCyc_GH1X_4215_MONOMER

11. Shikimate:pyrroloquinoline-quinone 3-oxidoreductase, EC 1.1.5.8, 1.1.99.25
   3-Dehydroshikimate + pyrroloquinoline quinol(3-) ⇌ pyrroloquinoline quinone + shikimate  (intracellular)
   Genes: Shal_0035

12. shikimate:NAD+ 3-oxidoreductase, EC 1.1.1.-, 1.1.1.25, 1.1.1.282
   H(+) + NADH(2-) + 3-Dehydroshikimate ⇌ shikimate + NAD(+)  (intracellular)
   Genes: Shal_0035

13. L-phenylalanine:NAD+ oxidoreductase (deaminating), EC 1.4.1.20, 1.4.1.9
   H2O + NAD(+) + L-phenylalanine ⇌ H(+) + NADH(2-) + NH4(+) + keto-phenylpyruvate  (intracellular)
   Genes: Shal_1822 or Shal_2042 or Shal_2212 or Shal_3744

14. chorismate pyruvate-lyase (amino-accepting; anthranilate-forming), EC 4.1.3.27
   H(+) + anthranilate + H2O + pyruvate ⇌ NH4(+) + chorismate(2-)  (intracellular)
   Genes: Shal_1657 or Shal_1658

15. 5-O-(1-Carboxyvinyl)-3-phosphoshikimate phosphate-lyase (chorismate-forming), EC 4.2.3.5
   chorismate(2-) + phosphate ⇌ 5-O-(1-carboxylatovinyl)-3-phosphonatoshikimate  (intracellular)
   Genes: Shal_2660 or MetaCyc_GH1X_2756_MONOMER

16. Phosphoenolpyruvate:3-phosphoshikimate 5-O-(1-carboxyvinyl)-transferase, EC 2.5.1.19
   3-phosphoshikimate + phosphoenolpyruvate ⇌ 5-O-(1-carboxylatovinyl)-3-phosphonatoshikimate + phosphate  (intracellular)
   Genes: Shal_2043 or MetaCyc_GH1X_2125_MONOMER

17. Chorismate pyruvate-lyase (amino-accepting), EC 4.1.3.27
   H(+) + anthranilate + pyruvate + L-glutamate ⇌ chorismate(2-) + L-glutamine zwitterion  (intracellular)
   Genes: Shal_1657 or Shal_1658 or MetaCyc_GH1X_99_MONOMER or MetaCyc_GH1X_1710_MONOMER or MetaCyc_GH1X_3731_MONOMER

18. Chorismate pyruvatemutase, EC 5.4.99.5
   chorismate(2-) ⇌ prephenate  (intracellular)
   Genes: Shal_1102 or Shal_1107 or MetaCyc_GH1X_1116_MONOMER or MetaCyc_GH1X_1121_MONOMER

19. L-arogenate:2-oxoglutarate aminotransferase, EC 2.6.1.57, 2.6.1.78
   oxaloacetate + L-arogenate(1-) ⇌ L-aspartate(1-) + prephenate  (intracellular)
   Genes: Shal_2212

20. L-Phenylalanine:oxygen oxidoreductase (deaminating), EC 1.4.3.2
   H2O + dioxygen + L-phenylalanine ⇌ NH4(+) + keto-phenylpyruvate + hydrogen peroxide  (intracellular)
   Genes: Shal_1822 or Shal_2042 or Shal_2212 or Shal_3744

21. L-Tyrosine:oxygen oxidoreductase (deaminating), EC 1.4.3.2
   H(+) + H2O + dioxygen + L-tyrosine zwitterion ⇌ H(+) + NH4(+) + 3-(4-hydroxyphenyl)pyruvate + hydrogen peroxide  (intracellular)
   Genes: Shal_1822 or Shal_2042 or Shal_2212 or Shal_3744

22. L-tyrosine:pyruvate aminotransferase, EC 2.6.1.58
   pyruvate + L-tyrosine zwitterion ⇌ 3-(4-hydroxyphenyl)pyruvate + L-alanine zwitterion  (intracellular)
   Genes: Shal_1822 or Shal_2042 or Shal_2212 or Shal_3744

23. L-phenylalanine:pyruvate aminotransferase, EC 2.6.1.58
   pyruvate + L-phenylalanine ⇌ keto-phenylpyruvate + L-alanine zwitterion  (intracellular)
   Genes: Shal_1822 or Shal_2042 or Shal_2212 or Shal_3744

24. L-Phenylalanine:2-oxoglutarate aminotransferase, EC 2.6.1.1, 2.6.1.24, 2.6.1.42, 2.6.1.5, 2.6.1.57, 2.6.1.58, 2.6.1.60, 2.6.1.7, 2.6.1.9
   2-oxoglutarate + L-phenylalanine ⇌ keto-phenylpyruvate + L-glutamate  (intracellular)
   Genes: Shal_2212 or Shal_1822 or Shal_3744 or Shal_2042 or MetaCyc_GH1X_2124_MONOMER or MetaCyc_GH1X_2297_MONOMER

25. L-Phenylalanine,tetrahydrobiopterin:oxygen oxidoreductase (4-hydroxylating), EC 1.14.16.1
   5,6,7,8-tetrahydrobiopterin + dioxygen + L-phenylalanine ⇌ H2O + D-erythro-7,8-dihydrobiopterin + L-tyrosine zwitterion  (intracellular)
   Genes: Shal_1531

26. L-serine hydro-lyase (adding indole; L-tryptophan-forming), EC 4.2.1.122, 4.2.1.20
   H2O + L-tryptophan zwitterion ⇌ indole + L-serine  (intracellular)
   Genes: Shal_1654 or Shal_1653 or MetaCyc_GH1X_1706_MONOMER or MetaCyc_GH1X_1705_MONOMER

27. Phosphoenolpyruvate:D-erythrose-4-phosphate C-(1-carboxyvinyl)transferase (phosphate hydrolysing, 2-carboxy-2-oxoethyl-forming), EC 2.5.1.54, 4.1.2.15
   H2O + D-erythrose 4-phosphate(2-) + phosphoenolpyruvate ⇌ 7-phospho-2-dehydro-3-deoxy-D-arabino-heptonate + phosphate  (intracellular)
   Genes: Shal_0892 or Shal_1101 or Shal_1703 or MetaCyc_GH1X_908_MONOMER or MetaCyc_GH1X_1115_MONOMER or MetaCyc_GH1X_1762_MONOMER

28. 2-Dehydro-3-deoxy-D-arabino-heptonate 7-phosphate phosphate-lyase (cyclyzing), EC 4.2.3.4, 4.6.1.3
   (-)-3-dehydroquinate + phosphate ⇌ 7-phospho-2-dehydro-3-deoxy-D-arabino-heptonate  (intracellular)
   Genes: Shal_4081 or MetaCyc_GH1X_4214_MONOMER

29. N-(5-Phospho-D-ribosyl)anthranilate:pyrophosphate phosphoribosyl-transferase, EC 2.4.2.18
   anthranilate + 5-phosphoribosyl diphosphate ⇌ diphosphate(3-) + N-(5-phosphonato-beta-D-ribosyl)anthranilate  (intracellular)
   Genes: Shal_1656 or MetaCyc_GH1X_1709_MONOMER or MetaCyc_GH1X_1708_MONOMER

30. N-(5-Phospho-beta-D-ribosyl)anthranilate ketol-isomerase, EC 5.3.1.24
   N-(5-phosphonato-beta-D-ribosyl)anthranilate ⇌ 1-(2-carboxylatophenylamino)-1-deoxy-D-ribulose 5-phosphate(3-)  (intracellular)
   Genes: Shal_1655 or MetaCyc_GH1X_1707_MONOMER

31. 3-Dehydroquinate hydro-lyase, EC 4.2.1.10
   H2O + 3-Dehydroshikimate ⇌ (-)-3-dehydroquinate  (intracellular)
   Genes: Shal_0596 or MetaCyc_GH1X_611_MONOMER

Subsystem: Phenylalanine, tyrosine and tryptophan biosynthesis